Path2Models BMID000000140713: D-Alanine metabolism
Organism: Desulfovibrio desulfuricans (strain ATCC 27774 / DSM 6949)
2 reactions and 2 genes.
The model assigns no subsystems; reactions are grouped by the KEGG pathway of their KEGG reaction, so a group may be only a fragment of its pathway. Arrows are two-way because the pipeline did not curate directions.

1. D-alanine:D-alanine ligase (ADP-forming), EC 6.3.2.4
   H(+) + D-alanyl-D-alanine + ADP + phosphate ⇌ 2 D-alanine zwitterion + ATP  (intracellular)
   Genes: Ddes_0872

2. alanine racemase, EC 5.1.1.1
   D-alanine zwitterion ⇌ L-alanine zwitterion  (intracellular)
   Genes: Ddes_0171